# Cardiolipin Biosynthesis CL(22:6(4Z,7Z,10Z,13Z,16Z,19Z)/18:1(9Z)/14:0/18:0) (SMP0701298)

Organism: Rattus norvegicus
Category: Metabolite Pathway / Metabolic
Propagated by homology from SMP02415

## Description
Cardiolipin (CL) is an important component of the inner mitochondrial membrane where it constitutes about 20% of the total lipid composition. It is essential for the optimal function of numerous enzymes that are involved in mitochondrial energy metabolism (Wikipedia). Cardiolipin biosynthesis occurs mainly in the mitochondria, but there also exists an alternative synthesis route for CDP-diacylglycerol that takes place in the endoplasmic reticulum. This second route may supplement this pathway. All membrane-localized enzymes are coloured dark green in the image. First, dihydroxyacetone phosphate (or glycerone phosphate) from glycolysis is used by the cytosolic enzyme glycerol-3-phosphate dehydrogenase [NAD(+)] to synthesize sn-glycerol 3-phosphate. Second, the mitochondrial outer membrane enzyme glycerol-3-phosphate acyltransferase esterifies an acyl-group to the sn-1 position of sn-glycerol 3-phosphate to form 1-acyl-sn-glycerol 3-phosphate (lysophosphatidic acid or LPA). Third, the enzyme 1-acyl-sn-glycerol-3-phosphate acyltransferase converts LPA into phosphatidic acid (PA or 1,2-diacyl-sn-glycerol 3-phosphate) by esterifying an acyl-group to the sn-2 position of the glycerol backbone. PA is then transferred to the inner mitochondrial membrane to continue cardiolipin synthesis. Fourth, magnesium-dependent phosphatidate cytidylyltransferase catalyzes the conversion of PA into CDP-diacylglycerol. Fifth, CDP-diacylglycerol--glycerol-3-phosphate 3-phosphatidyltransferase synthesizes phosphatidylglycerophosphate (PGP). Sixth, phosphatidylglycerophosphatase and protein-tyrosine phosphatase dephosphorylates PGP to form phosphatidylglycerol (PG). Last, cardiolipin synthase catalyzes the synthesis of cardiolipin by transferring a phosphatidyl group from a second CDP-diacylglycerol to PG. It requires a divalent metal cation cofactor.

## References
PMID 15057822, PMID 22673903, PMID 15489334, PMID 15632090